coenzyme A biosynthesis I (prokaryotic) in an organism or community that the file does not name
Subsystem of output (mishakula-group/BioEMMA_article), a genome-scale metabolic model of an organism or community that the file does not name. It holds 5 reactions and 3 genes.

1. (R)-4'-Phosphopantothenate:L-cysteine ligase (rxn09177_c0), EC 6.3.2.5
   CTP + L-Cysteine + 4-phosphopantothenate -> PPi + 2 H+ + CMP + (R)-4'-Phosphopantothenoyl-L-cysteine  (cytosol)
   Genes: BJKHBEAE_02138

2. N-[(R)-4'-Phosphopantothenoyl]-L-cysteine carboxy-lyase (rxn02341_c0), EC 4.1.1.36
   H+ + (R)-4'-Phosphopantothenoyl-L-cysteine -> CO2 + Phosphopantetheine  (cytosol)
   Genes: BJKHBEAE_02138

3. ATP:pantetheine-4'-phosphate adenylyltransferase (rxn02175_c0), EC 2.7.7.3
   ATP + Phosphopantetheine <-> PPi + Dephospho-CoA  (cytosol)
   Genes: BJKHBEAE_02143

4. ATP:dephospho-CoA 3'-phosphotransferase (rxn00100_c0), EC 2.7.1.24
   ATP + Dephospho-CoA -> H+ + ADP + CoA  (cytosol)
   Genes: BJKHBEAE_01595

5. (R)-4'-Phosphopantothenate:L-cysteine ligase (rxn12512_c0), EC 6.3.2.5
   ATP + L-Cysteine + 4-phosphopantothenate -> PPi + 2 H+ + AMP + (R)-4'-Phosphopantothenoyl-L-cysteine  (cytosol)
   Genes: BJKHBEAE_02138